Glycine, serine and threonine metabolism in Neisseria elongata
Subsystem of 495.30 (emmamglass/ProbioticsAndWomensHealth), a genome-scale metabolic model of Neisseria elongata. It holds 22 reactions and 23 genes.
The model file names no subsystems; reactions are grouped by the subsystem or pathway that their identifiers have in BiGG, VMH, KEGG or MetaCyc, so a group may be only a fragment of its pathway.
Gene identifiers with a prefix, such as nel:NELON_01935, appear to be sequence matches in KEGG and can belong to other species.

- L-Homoserine + ATP → ADP + H+ + O-Phospho-L-homoserine in the cytosol. ATP:L-homoserine O-phosphotransferase (EC 2.7.1.39), encoded by nel:NELON_01935.
- O-Phospho-L-homoserine + H2O → L-Threonine + Phosphate in the cytosol. O-Phospho-L-homoserine phospho-lyase (adding water) (EC 4.2.3.1, 4.2.99.2), encoded by nel:NELON_08190.
- L-Threonine → NH3 + 2-Oxobutyrate in the cytosol. L-serine dehydratase (EC 4.3.1.19), encoded by nel:NELON_07955.
- ATP + L-Aspartate ⇌ 4-Phospho-L-aspartate + ADP in the cytosol. Aspartate Kinase (EC 2.7.2.4), encoded by nel:NELON_02785.
- NADPH + H+ + 4-Phospho-L-aspartate ⇌ L-Aspartate4-semialdehyde + NADP + Phosphate in the cytosol. Aspartate-Semialdehyde Dehydrogenase (EC 1.2.1.11), encoded by nel:NELON_10970 or kci:CKCE_0405.
- NAD + L-Homoserine ⇌ NADH + H+ + L-Aspartate4-semialdehyde in the cytosol. Homoserine Dehydrogenase (EC 1.1.1.3), encoded by nel:NELON_04730.
- NADP + L-Homoserine ⇌ NADPH + H+ + L-Aspartate4-semialdehyde in the cytosol. Homoserine Dehydrogenase (EC 1.1.1.3), encoded by nel:NELON_04730.
- phosphoserine + H2O → Phosphate + L-Serine in the cytosol. L-O-Phosphoserine phosphohydrolase (EC 3.1.3.3), encoded by nel:NELON_04115 or fpl:Ferp_0598.
- L-Serine + Indoleglycerol phosphate ⇌ H2O + L-Tryptophan + Glyceraldehyde3-phosphate in the cytosol. Tryptophan Synthase (EC 4.2.1.20), encoded by nel:NELON_06770 or nsi:A6J88_13665.
- L-Serine → NH3 + Pyruvate in the cytosol. L-Serine Ammonia-Lyase (EC 4.2.1.13, 4.3.1.17, 4.3.1.19), encoded by nel:NELON_07955.
- Pyruvate + L-Serine ⇌ L-Alanine + Hydroxypyruvate in the cytosol. Serine--Pyruvate Aminotransferase (EC 2.6.1.51), encoded by ajs:Ajs_0422.
- Glyoxalate + L-Serine ⇌ Hydroxypyruvate + Glycine in the cytosol. Serine--Glyoxylate Aminotransferase (EC 2.6.1.45), encoded by ajs:Ajs_0422.
- L-Serine + Tetrahydrofolate ⇌ H2O + Glycine + 5-10-Methylenetetrahydrofolate in the cytosol. 5,10-Methylenetetrahydrofolate:glycine hydroxymethyltransferase (EC 2.1.2.1), encoded by nel:NELON_09740.
- L-Glutamate + Glyoxalate ⇌ 2-Oxoglutarate + Glycine in the cytosol. Glycine Transaminase (EC 2.6.1.4, 2.6.1.44), encoded by ajs:Ajs_0422.
- 2-Oxoglutarate + phosphoserine ⇌ 3-Phosphonooxypyruvate + L-Glutamate in the cytosol. 3Php Transaminase (EC 2.6.1.52), encoded by nel:NELON_02710.
- NAD + 3-Phosphoglycerate ⇌ NADH + H+ + 3-Phosphonooxypyruvate in the cytosol. Phosphoglycerate Dehydrogenase (EC 1.1.1.95), encoded by daq:DAQ1742_03345.
- S-Aminomethyldihydrolipoylprotein + Tetrahydrofolate ⇌ NH3 + 5-10-Methylenetetrahydrofolate + Dihydrolipolprotein in the cytosol. S-Aminomethyldihydrolipoylprotein:(6S)-Tetrahydrofolate Aminomethyltransferase (Ammonia-Forming) (EC 2.1.2.10), encoded by age:AA314_08926.
- Dihydrolipolprotein + NAD ⇌ Lipoylprotein + NADH + H+ in the cytosol. dihydrolipoylprotein:NAD+ oxidoreductase (EC 1.8.1.4), encoded by nel:NELON_09510 or nel:NELON_06435 or nel:NELON_03260.
- NAD + Glycerate ⇌ NADH + H+ + Hydroxypyruvate in the cytosol. D-Glycerate Dehydrogenase (EC 1.1.1.26, 1.1.1.29, 1.1.1.81), encoded by nel:NELON_11255.
- L-Serine + CDP-diacylglycerol ⇌ CMP + H+ + ps_BS in the cytosol. Cdp-Diacylglycerol:L-Serine 3-Phosphatidyltransferase (EC 2.7.8.8), encoded by nel:NELON_07045.
- Ectoine + H2O ⇌ (2S)-2-acetamido-4-aminobutanoate in the cytosol. R09800 (EC 3.5.4.44), encoded by mesw:A9K65_031015.
- H2O + (2S)-2-acetamido-4-aminobutanoate ⇌ L-2,4-Diaminobutyrate + Acetate in the cytosol. N2-acetyl-L-2,4-diaminobutanoate amidohydrolase (EC 3.5.1.-, 3.5.1.125), encoded by daa:AKL17_0185.